342617.7 (emmamglass/PATHGENN): Fructose and mannose metabolism
Organism: Streptococcus agalactiae CJB111
12 reactions and 24 genes.
The model file names no subsystems; reactions are grouped by the subsystem or pathway that their identifiers have in BiGG, VMH, KEGG or MetaCyc, so a group may be only a fragment of its pathway.
Gene identifiers with a prefix, such as sagm:BSA_19690, appear to be sequence matches in KEGG and can belong to other species.

1. Protein-N(pai)-phosphohistidine:sugar N(pai)-phosphotransferase, EC 2.7.1.69
   beta-D-Mannose + Protein N-pros-phosphohistidine ⇌ D-mannose-6-phosphate + Protein histidine  (cytosol)
   Genes: sagm:BSA_19690 or lalw:BTM29_03550 or sag:SAG1948 or sag:SAG0361 or sag:SAG0359 or ctyk:CTK_C03120 or sag:SAG1949 or sag:SAG0360

2. D-mannose-6-phosphate aldose-ketose-isomerase, EC 5.3.1.8
   D-mannose-6-phosphate ⇌ 6-O-phosphonato-beta-D-fructofuranose  (cytosol)
   Genes: sag:SAG1688 or fba:FIC_02146

3. D-allulose-6-phosphate 3-epimerase, EC 5.1.3.-
   Allulose 6-phosphate ⇌ 6-O-phosphonato-beta-D-fructofuranose  (cytosol)
   Genes: sak:SAK_1758

4. ATP:D-fructose 6-phosphotransferase, EC 2.7.1.1, 2.7.1.4
   ATP + D-Fructose ⇌ ADP + H+ + 6-O-phosphonato-beta-D-fructofuranose  (cytosol)
   Genes: sagm:BSA_17470

5. D-Mannose 6-phosphate 1,6-phosphomutase, EC 5.4.2.8
   D-Mannose1-phosphate ⇌ D-mannose-6-phosphate  (cytosol)
   Genes: sag:SAG0493

6. Protein-N(pai)-phosphohistidine:sugar N(pai)-phosphotransferase, EC 2.7.1.69
   D-Mannitol + Protein N-pros-phosphohistidine ⇌ 1-O-phosphonato-D-mannitol + Protein histidine  (cytosol)
   Genes: dat:HRM2_08670 or sll:SLITO_v1c06840

7. Protein-N(pai)-phosphohistidine:sugar N(pai)-phosphotransferase, EC 2.7.1.69
   D-Fructose + Protein N-pros-phosphohistidine ⇌ D-fructose-1-phosphate + Protein histidine  (cytosol)
   Genes: san:gbs1416 or sak:SAK_1760 or sak:SAK_1759 or sak:SAK_1761

8. D-Fructose 1-phosphate D-glyceraldehyde-3-phosphate-lyase, EC 4.1.2.13
   D-fructose-1-phosphate ⇌ D-Glyceraldehyde + Glycerone-phosphate  (cytosol)
   Genes: sag:SAG0127

9. ATP:D-glyceraldehyde 3-phosphotransferase, EC 2.7.1.28
   ATP + D-Glyceraldehyde ⇌ ADP + H+ + Glyceraldehyde3-phosphate  (cytosol)
   Genes: llm:llmg_0255

10. Fructose-1-Phosphate Kinase, EC 2.7.1.56
   ATP + D-fructose-1-phosphate ⇌ ADP + H+ + D-fructose-1,6-bisphosphate  (cytosol)
   Genes: san:gbs1417

11. D-Allose-6-Phosphate Aldose-Ketose-Isomerase, EC 5.3.1.-
   D-Allose 6-phosphate ⇌ Allulose 6-phosphate  (cytosol)
   Genes: sde:Sde_0612

12. Mannose-1-Phosphate Guanylyltransferase, EC 2.7.7.13
   GTP + D-Mannose1-phosphate → PPi + GDP-mannose  (cytosol)
   Genes: ful:C4N20_04100

Genes: sagm:BSA_19690, lalw:BTM29_03550, sag:SAG1948, sag:SAG0361, sag:SAG0359, ctyk:CTK_C03120, sag:SAG1949, sag:SAG0360, sak:SAK_1758, dat:HRM2_08670, sll:SLITO_v1c06840, san:gbs1416, sak:SAK_1760, sak:SAK_1759, sak:SAK_1761, sde:Sde_0612, sag:SAG0127, sag:SAG1688, fba:FIC_02146, sag:SAG0493, sagm:BSA_17470, ful:C4N20_04100, llm:llmg_0255, san:gbs1417